pentose phosphate pathway (non-oxidative branch) II in Serinicoccus marinus
Subsystem of Serinicoccus-marinus (paromita98/RECONSTRUCTION-OF-GENOME-SCALE-METABOLIC-MODEL), a genome-scale metabolic model of Serinicoccus marinus. It holds 19 reactions and 2 genes.

- PPi + D-fructose-6-phosphate → Phosphate + H+ + D-fructose-1,6-bisphosphate in the cytosol. diphosphate:D-fructose-6-phosphate 1-phosphotransferase (EC 2.7.1.90), encoded by NZ_CP043808_1_3138181_3139197.
- D-fructose-1,6-bisphosphate ⇌ Glycerone-phosphate + Glyceraldehyde3-phosphate in the cytosol. D-fructose-1,6-bisphosphate D-glyceraldehyde-3-phosphate-lyase (glycerone-phosphate-forming) (EC 4.1.2.13, 4.1.2.7), no gene assigned.
- Sedoheptulose 1,7-bisphosphate ⇌ Glycerone-phosphate + D-Erythrose4-phosphate in the cytosol. Sedoheptulose 1,7-bisphosphate D-glyceraldehyde-3-phosphate-lyase (EC 4.1.2.13, 4.1.2.7), no gene assigned.
- D-fructose-1-phosphate ⇌ Glycerone-phosphate + D-Glyceraldehyde in the cytosol. D-Fructose 1-phosphate D-glyceraldehyde-3-phosphate-lyase (EC 4.1.2.13, 4.1.2.7), no gene assigned.
- 1,6-di-O-phosphonato-beta-D-fructofuranose ⇌ Glycerone-phosphate + Glyceraldehyde3-phosphate in the cytosol. beta-D-fructose-1,6-bisphosphate D-glyceraldehyde-3-phosphate-lyase (glycerone-phosphate-forming) (EC 4.1.2.13, 4.1.2.7), no gene assigned.
- D-fructose-6-phosphate + Glyceraldehyde3-phosphate ⇌ D-Xylulose5-phosphate + D-Erythrose4-phosphate in the cytosol. D-Fructose 6-phosphate:D-glyceraldehyde-3-phosphate glycolaldehyde transferase (EC 2.2.1.1), encoded by NZ_CP043808_1_1768517_1770508.
- D-Ribulose5-phosphate ⇌ D-Xylulose5-phosphate in the cytosol. D-Ribulose-5-phosphate 3-epimerase (EC 5.1.3.1), no gene assigned.
- Glyceraldehyde3-phosphate + Sedoheptulose7-phosphate ⇌ ribose-5-phosphate + D-Xylulose5-phosphate in the cytosol. Sedoheptulose-7-phosphate:D-glyceraldehyde-3-phosphate glycolaldehyde transferase (EC 2.2.1.1), encoded by NZ_CP043808_1_1768517_1770508.
- ribose-5-phosphate ⇌ D-Ribulose5-phosphate in the cytosol. D-ribose-5-phosphate aldose-ketose-isomerase (EC 5.3.1.6), no gene assigned.
- alpha-D-Ribose 5-phosphate ⇌ D-Ribulose5-phosphate in the cytosol. D-ribose-5-phosphate aldose-ketose-isomerase (EC 5.3.1.6), no gene assigned.
- ribose-5-phosphate + Aminofructose 6-phosphate ⇌ Sedoheptulose7-phosphate + Iminoerythrose 4-phosphate in the cytosol. sedoheptulose-7-phosphate:D-glyceraldehyde-3-phosphate glycolaldehydetransferase (EC 2.2.1.1), encoded by NZ_CP043808_1_1768517_1770508.
- TPP + Sedoheptulose7-phosphate ⇌ ribose-5-phosphate + 2-(1,2-Dihydroxyethyl)-TPP in the cytosol. D-Sedoheptulose-7-phosphate:thiamin diphosphate glycolaldehydetransferase (EC 2.2.1.1), encoded by NZ_CP043808_1_1768517_1770508.
- TPP + D-Xylulose5-phosphate ⇌ Glyceraldehyde3-phosphate + 2-(1,2-Dihydroxyethyl)-TPP in the cytosol. D-xylulose-5-phosphate:thiamin diphosphate glycolaldehydetransferase (EC 2.2.1.1), encoded by NZ_CP043808_1_1768517_1770508.
- Glyceraldehyde3-phosphate + Sedoheptulose7-phosphate ⇌ D-Xylulose5-phosphate + alpha-D-Ribose 5-phosphate in the cytosol. Sedoheptulose-7-phosphate:D-glyceraldehyde-3-phosphate glycolaldehyde transferase (EC 2.2.1.1), encoded by NZ_CP043808_1_1768517_1770508.
- Glyceraldehyde3-phosphate + 6-O-phosphonato-beta-D-fructofuranose ⇌ D-Xylulose5-phosphate + D-Erythrose4-phosphate in the cytosol. beta-D-Fructose 6-phosphate:D-glyceraldehyde-3-phosphate glycolaldehyde transferase (EC 2.2.1.1), encoded by NZ_CP043808_1_1768517_1770508.
- Aminofructose 6-phosphate + alpha-D-Ribose 5-phosphate ⇌ Sedoheptulose7-phosphate + Iminoerythrose 4-phosphate in the cytosol. sedoheptulose-7-phosphate:D-glyceraldehyde-3-phosphate glycolaldehydetransferase (EC 2.2.1.1), encoded by NZ_CP043808_1_1768517_1770508.
- TPP + Sedoheptulose7-phosphate ⇌ 2-(1,2-Dihydroxyethyl)-TPP + alpha-D-Ribose 5-phosphate in the cytosol. D-Sedoheptulose-7-phosphate:thiamin diphosphate glycolaldehydetransferase (EC 2.2.1.1), encoded by NZ_CP043808_1_1768517_1770508.
- PPi + 6-O-phosphonato-beta-D-fructofuranose → Phosphate + H+ + 1,6-di-O-phosphonato-beta-D-fructofuranose in the cytosol. diphosphate:beta-D-fructose-6-phosphate 1-phosphotransferase (EC 2.7.1.90), encoded by NZ_CP043808_1_3138181_3139197.
- L-ribulose-5-phosphate ⇌ L-Xylulose 5-phosphate in the cytosol. Ribulose Phosphate 3 Epimerase (EC 5.1.3.1), no gene assigned.